One subsystem of Lactobacillus rhamnosus strain LR5 (Tjmoutinho/Lactobacillus), a genome-scale metabolic model of Lacticaseibacillus rhamnosus: 20 reactions and 21 genes.
The model file names no subsystems; reactions are grouped by the subsystem or pathway that their identifiers have in BiGG, VMH, KEGG or MetaCyc, so a group may be only a fragment of its pathway.

- ATP + L-Aspartate <-> ADP + 4-Phospho-L-aspartate in the cytosol. ATP:L-aspartate 4-phosphotransferase (EC 2.7.2.4), encoded by 47715_._310_._peg_._103 or 47715_._310_._peg_._2090.
- NADPH + H+ + 4-Phospho-L-aspartate -> NADP + Phosphate + L-Aspartate4-semialdehyde in the cytosol. L-Aspartate-4-semialdehyde:NADP+ oxidoreductase (phosphorylating) (EC 1.2.1.11), encoded by 47715_._310_._peg_._105 or 47715_._310_._peg_._105.
- NAD + L-Homoserine <-> NADH + H+ + L-Aspartate4-semialdehyde in the cytosol. L-Homoserine:NAD+ oxidoreductase (EC 1.1.1.3), encoded by 47715_._310_._peg_._2089 or 47715_._310_._peg_._2089.
- NADP + L-Homoserine <-> NADPH + H+ + L-Aspartate4-semialdehyde in the cytosol. L-Homoserine:NADP+ oxidoreductase (EC 1.1.1.3), encoded by 47715_._310_._peg_._2089 or 47715_._310_._peg_._2089.
- ATP + Glycerate <-> ADP + H+ + 3-Phosphoglycerate in the cytosol. ATP:(R)-glycerate 3-phosphotransferase (EC 2.7.1.31), encoded by 47715_._310_._peg_._545.
- NAD + 3-Phosphoglycerate <-> NADH + H+ + 3-Phosphonooxypyruvate in the cytosol. 3-Phospho-D-glycerate:NAD+ 2-oxidoreductase (EC 1.1.1.95), encoded by 47715_._310_._peg_._1440 or 47715_._310_._peg_._382.
- NADP + Glycerate <-> NADPH + H+ + Hydroxypyruvate in the cytosol. D-Glycerate:NADP+ 2-oxidoreductase (EC 1.1.1.79, 1.1.1.81), encoded by 47715_._310_._peg_._208 or 47715_._310_._peg_._208.
- NAD + Glycerate <-> NADH + H+ + Hydroxypyruvate in the cytosol. D-Glycerate:NAD+ 2-oxidoreductase (EC 1.1.1.26, 1.1.1.29, 1.1.1.81), encoded by 47715_._310_._peg_._208 or 47715_._310_._peg_._208 or 47715_._310_._peg_._208.
- ATP + L-Homoserine <-> ADP + H+ + O-Phospho-L-homoserine in the cytosol. ATP:L-homoserine O-phosphotransferase (EC 2.7.1.39), encoded by 47715_._310_._peg_._2087.
- H2O + O-Phospho-L-homoserine -> Phosphate + L-Threonine in the cytosol. O-phospho-L-homoserine phosphate-lyase (adding water;L-threonine-forming) (EC 4.2.3.1, 4.2.99.2), encoded by 47715_._310_._peg_._2088.
- NADP + Choline <-> NADPH + H+ + Betaine aldehyde in the cytosol. rxn12191 (EC 1.1.1.-, 1.1.1.1), encoded by 47715_._310_._peg_._2691 or 47715_._310_._peg_._701.
- NAD + Choline <-> NADH + H+ + Betaine aldehyde in the cytosol. choline dehydrogenase (EC 1.1.1.1), encoded by 47715_._310_._peg_._2691 or 47715_._310_._peg_._701.
- H2O + Cystathionine -> NH3 + L-Cysteine + 2-Oxobutyrate in the cytosol. L-cystathionine cysteine-lyase (deaminating; 2-oxobutanoate-forming) (EC 4.4.1.1), encoded by 47715_._310_._peg_._523.
- S-Adenosyl-homocysteine + H+ + Sarcosine -> S-Adenosyl-L-methionine + Glycine in the cytosol. S-Adenosyl-L-methionine:glycine N-methyltransferase (EC 2.1.1.156, 2.1.1.162, 2.1.1.20), no gene assigned.
- H2O + Glycine + 5-10-Methylenetetrahydrofolate <-> L-Serine + Tetrahydrofolate in the cytosol. 5,10-Methylenetetrahydrofolate:glycine hydroxymethyltransferase (EC 2.1.2.1), encoded by 47715_._310_._peg_._1133.
- L-Serine -> NH3 + Pyruvate in the cytosol. L-serine ammonia-lyase (EC 4.2.1.13, 4.3.1.17, 4.3.1.19), encoded by 47715_._310_._peg_._1177 and 47715_._310_._peg_._1178.
- L-Serine + Indoleglycerol phosphate -> H2O + L-Tryptophan + Glyceraldehyde3-phosphate in the cytosol. L-serine hydro-lyase [adding 1-C-(indol-3-yl)glycerol 3-phosphate; L-tryptophan and glyceraldehyde-3-phosphate-forming] (EC 4.2.1.20), encoded by 47715_._310_._peg_._83 and 47715_._310_._peg_._84.
- Tetrahydrofolate + S-Aminomethyldihydrolipoylprotein -> NH3 + 5-10-Methylenetetrahydrofolate + Dihydrolipolprotein in the cytosol. S-aminomethyldihydrolipoylprotein:(6S)-tetrahydrofolate aminomethyltransferase (ammonia-forming) (EC 2.1.2.10), encoded by 47715_._310_._peg_._1152 or 47715_._310_._peg_._1727.
- NAD + Dihydrolipolprotein <-> NADH + H+ + Lipoylprotein in the cytosol. dihydrolipoylprotein:NAD+ oxidoreductase (EC 1.8.1.4), encoded by 47715_._310_._peg_._1152 or 47715_._310_._peg_._1152.
- Glycine + L-Arginine <-> Ornithine + Glycocyamine in the cytosol. L-Arginine:glycine amidinotransferase (EC 2.1.4.1), encoded by 47715_._310_._peg_._2738.

Genes: 47715_._310_._peg_._1177, 47715_._310_._peg_._1178, 47715_._310_._peg_._1152, 47715_._310_._peg_._103, 47715_._310_._peg_._2090, 47715_._310_._peg_._545, 47715_._310_._peg_._1133, 47715_._310_._peg_._2089, 47715_._310_._peg_._105, 47715_._310_._peg_._208, 47715_._310_._peg_._2087, 47715_._310_._peg_._2738, 47715_._310_._peg_._2691, 47715_._310_._peg_._701, 47715_._310_._peg_._2088, 47715_._310_._peg_._1440, 47715_._310_._peg_._382, 47715_._310_._peg_._1727, 47715_._310_._peg_._523, 47715_._310_._peg_._83, 47715_._310_._peg_._84

Subsystem: Glycine, serine and threonine metabolism